NAD metabolism in Marvinbryantia formatexigens
Subsystem of Marvinbryantia_formatexigens_I_52_DSM_14469 (opencobra/cobratoolbox), a genome-scale metabolic model of Marvinbryantia formatexigens. It holds 13 reactions and 9 genes.

1. L-aspartate oxidase (ASPO1), EC 1.4.3.16, 1.4.3.2
   L-aspartate(1-) + H2O + O2 -> Hydrogen peroxide + Ammonium + Oxaloacetate  (cytosol)
   Genes: 478749.5.peg.1182

2. L-aspartate oxidase (ASPO5), EC 1.5.99
   L-aspartate(1-) + Fumarate -> H+ + Iminoaspartate + Succinate  (cytosol)

3. L-aspartate oxidase (ASPO6), EC 1.4.3.16
   L-aspartate(1-) + O2 -> Hydrogen peroxide + H+ + Iminoaspartate  (cytosol)
   Genes: 478749.5.peg.1182

4. NAD Kinase (NADK), EC 2.7.1.23
   ATP + NAD+ -> ADP + H+ + NADP+  (cytosol)
   Genes: 478749.5.peg.3939

5. NAD kinase (dTTP) (NADK2), EC 2.7.1.23
   dTTP + NAD+ -> dTDP + H+ + NADP+  (cytosol)
   Genes: 478749.5.peg.3939

6. Purine-Nucleoside Phosphorylase (PNP), EC 2.4.2, 2.4.2.1
   phosphate + N-Ribosylnicotinamide <-> H+ + Nicotinamide + alpha-D-Ribose 1-phosphate  (cytosol)
   Genes: 478749.5.peg.2540 or 478749.5.peg.3061

7. nicotinamidase (NNAM), EC 3.5.1.19
   H2O + Nicotinamide -> Nicotinate + Ammonium  (cytosol)
   Genes: 478749.5.peg.2086

8. NAPRTase (NAPRT), EC 2.4.2.11
   H+ + Nicotinate + 5-Phospho-alpha-D-ribose 1-diphosphate -> Nicotinate D-ribonucleotide + Diphosphate  (cytosol)
   Genes: 478749.5.peg.1566

9. Nicotinate-Nucleotide Adenylyltransferase (NNATr), EC 2.7.7.1, 2.7.7.18
   ATP + H+ + Nicotinate D-ribonucleotide -> Deamino-NAD+ + Diphosphate  (cytosol)
   Genes: 478749.5.peg.1069

10. NAD synthase (nh3) (NADS1), EC 6.3.1.5, 6.3.5.1
   ATP + Deamino-NAD+ + Ammonium -> AMP + H+ + NAD+ + Diphosphate  (cytosol)
   Genes: 478749.5.peg.4175

11. NAD Synthase (Glutamine-Hydrolysing) (NADS2), EC 6.3.5.1
   ATP + Deamino-NAD+ + L-glutamine + H2O -> AMP + L-glutamate(1-) + H+ + NAD+ + Diphosphate  (cytosol)
   Genes: 478749.5.peg.4175

12. Nicotinate-nucleotide dimethylbenzimidazole phosphoribosyltransferase (NNDMBRT), EC 2.4.2.21
   5,6-Dimethylbenzimidazole + Nicotinate D-ribonucleotide -> N1-(5-Phospho-alpha-D-ribosyl)-5,6-dimethylbenzimidazole + H+ + Nicotinate  (cytosol)
   Genes: 478749.5.peg.1861

13. nucleotide phosphatase (NP1_r), EC 2.4.2.1
   H+ + Nicotinate + alpha-D-Ribose 1-phosphate <-> Nicotinate D-ribonucleoside + phosphate  (cytosol)
   Genes: 478749.5.peg.2540 or 478749.5.peg.3061

Genes: 478749.5.peg.1182, 478749.5.peg.3939, 478749.5.peg.4175, 478749.5.peg.1566, 478749.5.peg.2086, 478749.5.peg.1069, 478749.5.peg.1861, 478749.5.peg.2540, 478749.5.peg.3061